1284663.3 (emmamglass/Bacterial_Pathogens_GENRE_Database): Biotin metabolism
Organism: Lactiplantibacillus plantarum ZJ316
3 reactions and 4 genes.
The model file names no subsystems; reactions are grouped by the subsystem or pathway that their identifiers have in BiGG, VMH, KEGG or MetaCyc, so a group may be only a fragment of its pathway.
Gene identifiers with a prefix, such as lpt:zj316_0903, appear to be sequence matches in KEGG and can belong to other species.

- BIOT + ATP → Biotinyl-5-AMP + PPi in the cytosol. Biotin:CoA ligase (AMP-forming) (EC 6.2.1.11, 6.3.4.10, 6.3.4.11), encoded by lpt:zj316_0903 or lpt:zj316_0530 or wci:WS105_0555.
- Apo-[carboxylase] + Biotinyl-5-AMP ⇌ AMP + 2 H+ + Holo-[carboxylase] in the cytosol. Biotinyl-5'-AMP:apo-[carboxylase] ligase (AMP-forming) (EC 6.3.4.10, 6.3.4.11, 6.3.4.15), encoded by lpt:zj316_0903 or lpt:zj316_0530 or wci:WS105_0555.
- 7-8-Diaminononanoate + ATP + CO2 → Dethiobiotin + ADP + Phosphate + 3 H+ in the cytosol. 7,8-Diaminononanoate:carbon-dioxide cyclo-ligase (EC 6.3.3.3), encoded by sgl:SG1466.